Synthesis and degradation of ketone bodies in Yarrowia lipolytica
Subsystem of Genome-scale model of Yarrowia lipolytica W29 (yhong075-sketch/iyali26_gem), a genome-scale metabolic model of Yarrowia lipolytica. It holds 5 reactions and 3 genes.

1. hydroxymethylglutaryl CoA synthase, EC 2.3.3.10
   H2O + acetyl-CoA + acetoacetyl-CoA → CoA + 3-hydroxy-3-methylglutaryl-CoA  (cytoplasm)
   Genes: YALI1_F38116g [YALI1F38116g]

2. (R)-3-Hydroxybutanoate:NAD+ oxidoreductase, EC 1.1.1.30
   NAD + (R)-3-Hydroxybutanoate ⇌ NADH + acetoacetate  (cytoplasm)

3. hydroxymethylglutaryl CoA synthase, EC 2.3.3.10
   H2O + acetyl-CoA + acetoacetyl-CoA → CoA + 3-hydroxy-3-methylglutaryl-CoA  (mitochondria)
   Genes: YALI1_F38116g [YALI1F38116g]

4. hydroxymethylglutaryl-CoA lyase, EC 4.1.3.4
   3-hydroxy-3-methylglutaryl-CoA → acetyl-CoA + acetoacetate + H+_p+1  (mitochondria)
   Genes: YALI1_B29483g [YALI1B29483g]

5. succinyl-CoA:acetoacetate CoA-transferase, EC 2.8.3.5
   succinyl-CoA + acetoacetate + H+_p+1 ⇌ acetoacetyl-CoA + succinate  (mitochondria)
   Genes: YALI1_F34029g [YALI1F34029g]